Path2Models BMID000000142384: Aminobenzoate degradation
Organism: Eubacterium rectale DSM 17629
2 reactions and 2 genes.
The model assigns no subsystems; reactions are grouped by the KEGG pathway of their KEGG reaction, so a group may be only a fragment of its pathway. Arrows are two-way because the pipeline did not curate directions.

reaction | equation | compartment | EC | gene rule | PMID
(S)-3-Hydroxybutanoyl-CoA hydro-lyase | H2O + crotonoyl-CoA(4-) <-> (S)-3-hydroxybutanoyl-CoA(4-) | intracellular | 4.2.1.-, 4.2.1.116, 4.2.1.17, 4.2.1.55 | EUR_20510 | -
Benzoyl phosphate phosphohydrolase | H2O + Benzoyl phosphate <-> 2 H(+) + benzoate + phosphate | intracellular | 3.6.1.7 | EUR_31040 | -

Genes: EUR_20510, EUR_31040